Pathway: Fatty acid metabolism - Gordonia phthalatica
KEGG pathway goq01212
Organism: Gordonia phthalatica (Prokaryotes > Bacteria > Actinomycetota > Gordonia)
Derived from the reference map by orthology, which does not show that the pathway is active here.
Only part of this genome's gene assignments is listed here.
Class: Pathway map

## Fatty acid biosynthesis, elongation (module M00083, complete in this genome)
1. Acetyl-[acyl-carrier protein] + Malonyl-[acyl-carrier protein] => Acetoacetyl-[acp]. Acetyl-[acyl-carrier protein] + Malonyl-[acyl-carrier protein] <=> Acetoacetyl-[acp] + CO2 + Acyl-carrier protein (R04355, EC 2.3.1.-). Catalysed by fatty acid synthase, bacteria type: ACH46_07590.
2. Acetoacetyl-[acp] => (3R)-3-Hydroxybutanoyl-[acyl-carrier protein]. (3R)-3-Hydroxybutanoyl-[acyl-carrier protein] + NADP+ <=> Acetoacetyl-[acp] + NADPH + H+ (R04533, EC 1.1.1.100, 2.3.1.-). Catalysed by 3-oxoacyl-[acyl-carrier protein] reductase: ACH46_00650, ACH46_03290, fabG (ACH46_07965), ACH46_09270, ACH46_11315, ACH46_13335, ACH46_17640, fabG (ACH46_19130), ACH46_20005; fatty acid synthase, bacteria type: ACH46_07590.
3. (3R)-3-Hydroxybutanoyl-[acyl-carrier protein] => But-2-enoyl-[acyl-carrier protein]. (3R)-3-Hydroxybutanoyl-[acyl-carrier protein] <=> But-2-enoyl-[acyl-carrier protein] + H2O (R04428, EC 2.3.1.-). Catalysed by fatty acid synthase, bacteria type: ACH46_07590.
4. But-2-enoyl-[acyl-carrier protein] => Butyryl-[acp]. Butyryl-[acp] + NAD+ <=> But-2-enoyl-[acyl-carrier protein] + NADH + H+ (R04429, EC 2.3.1.-). Catalysed by fatty acid synthase, bacteria type: ACH46_07590.
5. Butyryl-[acp] + Malonyl-[acyl-carrier protein] => 3-Oxohexanoyl-[acp]. Butyryl-[acp] + Malonyl-[acyl-carrier protein] <=> 3-Oxohexanoyl-[acp] + CO2 + Acyl-carrier protein (R04952, EC 2.3.1.-). Catalysed by fatty acid synthase, bacteria type: ACH46_07590.
6. 3-Oxohexanoyl-[acp] => (3R)-3-Hydroxyhexanoyl-[acyl-carrier protein]. (3R)-3-Hydroxyhexanoyl-[acyl-carrier protein] + NADP+ <=> 3-Oxohexanoyl-[acp] + NADPH + H+ (R04953, EC 1.1.1.100, 2.3.1.-). Catalysed by 3-oxoacyl-[acyl-carrier protein] reductase: ACH46_00650, ACH46_03290, fabG, ACH46_09270, ACH46_11315, ACH46_13335, ACH46_17640, ACH46_20005; fatty acid synthase, bacteria type: ACH46_07590.
7. (3R)-3-Hydroxyhexanoyl-[acyl-carrier protein] => trans-Hex-2-enoyl-[acp]. (3R)-3-Hydroxyhexanoyl-[acyl-carrier protein] <=> trans-Hex-2-enoyl-[acp] + H2O (R04954, EC 2.3.1.-). Catalysed by fatty acid synthase, bacteria type: ACH46_07590.
8. trans-Hex-2-enoyl-[acp] => Hexanoyl-[acp]. Hexanoyl-[acp] + NAD+ <=> trans-Hex-2-enoyl-[acp] + NADH + H+ (R04955, EC 2.3.1.-). Catalysed by fatty acid synthase, bacteria type: ACH46_07590.
9. Hexanoyl-[acp] + Malonyl-[acyl-carrier protein] => 3-Oxooctanoyl-[acp]. Hexanoyl-[acp] + Malonyl-[acyl-carrier protein] <=> 3-Oxooctanoyl-[acp] + CO2 + Acyl-carrier protein (R04957, EC 2.3.1.-). Catalysed by fatty acid synthase, bacteria type: ACH46_07590.
10. 3-Oxooctanoyl-[acp] => (3R)-3-Hydroxyoctanoyl-[acyl-carrier protein]. (3R)-3-Hydroxyoctanoyl-[acyl-carrier protein] + NADP+ <=> 3-Oxooctanoyl-[acp] + NADPH + H+ (R04536, EC 1.1.1.100, 2.3.1.-). Catalysed by 3-oxoacyl-[acyl-carrier protein] reductase: ACH46_00650, ACH46_03290, fabG, ACH46_09270, ACH46_11315, ACH46_13335, ACH46_17640, ACH46_20005; fatty acid synthase, bacteria type: ACH46_07590.
11. (3R)-3-Hydroxyoctanoyl-[acyl-carrier protein] => trans-Oct-2-enoyl-[acp]. (3R)-3-Hydroxyoctanoyl-[acyl-carrier protein] <=> trans-Oct-2-enoyl-[acp] + H2O (R04537, EC 2.3.1.-). Catalysed by fatty acid synthase, bacteria type: ACH46_07590.
12. trans-Oct-2-enoyl-[acp] => Octanoyl-[acp]. Octanoyl-[acp] + NAD+ <=> trans-Oct-2-enoyl-[acp] + NADH + H+ (R04958, EC 2.3.1.-). Catalysed by fatty acid synthase, bacteria type: ACH46_07590.
13. Octanoyl-[acp] + Malonyl-[acyl-carrier protein] => 3-Oxodecanoyl-[acp]. Octanoyl-[acp] + Malonyl-[acyl-carrier protein] <=> 3-Oxodecanoyl-[acp] + CO2 + Acyl-carrier protein (R04960, EC 2.3.1.-). Catalysed by fatty acid synthase, bacteria type: ACH46_07590.
14. 3-Oxodecanoyl-[acp] => (3R)-3-Hydroxydecanoyl-[acyl-carrier protein]. (3R)-3-Hydroxydecanoyl-[acyl-carrier protein] + NADP+ <=> 3-Oxodecanoyl-[acp] + NADPH (R04534, EC 1.1.1.100, 2.3.1.-). Catalysed by 3-oxoacyl-[acyl-carrier protein] reductase: ACH46_00650, ACH46_03290, fabG, ACH46_09270, ACH46_11315, ACH46_13335, ACH46_17640, ACH46_20005; fatty acid synthase, bacteria type: ACH46_07590.
15. (3R)-3-Hydroxydecanoyl-[acyl-carrier protein] => trans-Dec-2-enoyl-[acp]. (3R)-3-Hydroxydecanoyl-[acyl-carrier protein] <=> trans-Dec-2-enoyl-[acp] + H2O (R04535, EC 2.3.1.-). Catalysed by fatty acid synthase, bacteria type: ACH46_07590.
16. trans-Dec-2-enoyl-[acp] => Decanoyl-[acp]. Decanoyl-[acp] + NAD+ <=> trans-Dec-2-enoyl-[acp] + NADH + H+ (R04961, EC 2.3.1.-). Catalysed by fatty acid synthase, bacteria type: ACH46_07590.
17. Decanoyl-[acp] + Malonyl-[acyl-carrier protein] => 3-Oxododecanoyl-[acp]. Decanoyl-[acp] + Malonyl-[acyl-carrier protein] <=> 3-Oxododecanoyl-[acp] + CO2 + Acyl-carrier protein (R04963, EC 2.3.1.-). Catalysed by fatty acid synthase, bacteria type: ACH46_07590.
18. 3-Oxododecanoyl-[acp] => (3R)-3-Hydroxydodecanoyl-[acyl-carrier protein]. (3R)-3-Hydroxydodecanoyl-[acyl-carrier protein] + NADP+ <=> 3-Oxododecanoyl-[acp] + NADPH + H+ (R04964, EC 1.1.1.100, 2.3.1.-). Catalysed by 3-oxoacyl-[acyl-carrier protein] reductase: ACH46_00650, ACH46_03290, fabG, ACH46_09270, ACH46_11315, ACH46_13335, ACH46_17640, ACH46_20005; fatty acid synthase, bacteria type: ACH46_07590.
19. (3R)-3-Hydroxydodecanoyl-[acyl-carrier protein] => trans-Dodec-2-enoyl-[acp]. (3R)-3-Hydroxydodecanoyl-[acyl-carrier protein] <=> trans-Dodec-2-enoyl-[acp] + H2O (R04965, EC 2.3.1.-). Catalysed by fatty acid synthase, bacteria type: ACH46_07590.
20. trans-Dodec-2-enoyl-[acp] => Dodecanoyl-[acyl-carrier protein]. Dodecanoyl-[acyl-carrier protein] + NAD+ <=> trans-Dodec-2-enoyl-[acp] + NADH + H+ (R04724, EC 2.3.1.-). Catalysed by fatty acid synthase, bacteria type: ACH46_07590.
21. Dodecanoyl-[acyl-carrier protein] + Malonyl-[acyl-carrier protein] => 3-Oxotetradecanoyl-[acp]. Dodecanoyl-[acyl-carrier protein] + Malonyl-[acyl-carrier protein] <=> 3-Oxotetradecanoyl-[acp] + CO2 + Acyl-carrier protein (R04726, EC 2.3.1.-). Catalysed by fatty acid synthase, bacteria type: ACH46_07590.
22. 3-Oxotetradecanoyl-[acp] => (3R)-3-Hydroxytetradecanoyl-[acyl-carrier protein]. (3R)-3-Hydroxytetradecanoyl-[acyl-carrier protein] + NADP+ <=> 3-Oxotetradecanoyl-[acp] + NADPH + H+ (R04566, EC 1.1.1.100, 2.3.1.-). Catalysed by 3-oxoacyl-[acyl-carrier protein] reductase: ACH46_00650, ACH46_03290, fabG, ACH46_09270, ACH46_11315, ACH46_13335, ACH46_17640, ACH46_20005; fatty acid synthase, bacteria type: ACH46_07590.
23. (3R)-3-Hydroxytetradecanoyl-[acyl-carrier protein] => trans-Tetradec-2-enoyl-[acp]. (3R)-3-Hydroxytetradecanoyl-[acyl-carrier protein] <=> trans-Tetradec-2-enoyl-[acp] + H2O (R04568, EC 2.3.1.-). Catalysed by fatty acid synthase, bacteria type: ACH46_07590.
24. trans-Tetradec-2-enoyl-[acp] => Tetradecanoyl-[acp]. Tetradecanoyl-[acp] + NAD+ <=> trans-Tetradec-2-enoyl-[acp] + NADH + H+ (R04966, EC 2.3.1.-). Catalysed by fatty acid synthase, bacteria type: ACH46_07590.
25. Tetradecanoyl-[acp] + Malonyl-[acyl-carrier protein] => 3-Oxohexadecanoyl-[acp]. Tetradecanoyl-[acp] + Malonyl-[acyl-carrier protein] <=> 3-Oxohexadecanoyl-[acp] + CO2 + Acyl-carrier protein (R04968, EC 2.3.1.-). Catalysed by fatty acid synthase, bacteria type: ACH46_07590.
26. 3-Oxohexadecanoyl-[acp] => (3R)-3-Hydroxypalmitoyl-[acyl-carrier protein]. (3R)-3-Hydroxypalmitoyl-[acyl-carrier protein] + NADP+ <=> 3-Oxohexadecanoyl-[acp] + NADPH + H+ (R04543, EC 1.1.1.100, 2.3.1.-). Catalysed by 3-oxoacyl-[acyl-carrier protein] reductase: ACH46_00650, ACH46_03290, fabG, ACH46_09270, ACH46_11315, ACH46_13335, ACH46_17640, ACH46_20005; fatty acid synthase, bacteria type: ACH46_07590.
27. (3R)-3-Hydroxypalmitoyl-[acyl-carrier protein] => trans-Hexadec-2-enoyl-[acp]. (3R)-3-Hydroxypalmitoyl-[acyl-carrier protein] <=> trans-Hexadec-2-enoyl-[acp] + H2O (R04544, EC 2.3.1.-). Catalysed by fatty acid synthase, bacteria type: ACH46_07590.
28. trans-Hexadec-2-enoyl-[acp] => Hexadecanoyl-[acp]. Hexadecanoyl-[acp] + NAD+ <=> trans-Hexadec-2-enoyl-[acp] + NADH + H+ (R04969, EC 2.3.1.-). Catalysed by fatty acid synthase, bacteria type: ACH46_07590.

## beta-Oxidation (module M00087, complete in this genome)
1. Palmitoyl-CoA => trans-Hexadec-2-enoyl-CoA. Palmitoyl-CoA + FAD <=> trans-Hexadec-2-enoyl-CoA + FADH2 (R01279, EC 1.3.3.6, 1.3.8.7). Catalysed by acyl-CoA oxidase: ACH46_09660; acyl-CoA dehydrogenase: ACH46_09285, ACH46_10685, ACH46_14940, ACH46_16275, ACH46_17700, ACH46_18225, ACH46_19370, ACH46_19650, ACH46_20550.
2. trans-Hexadec-2-enoyl-CoA <=> (S)-3-Hydroxyhexadecanoyl-CoA. (S)-3-Hydroxyhexadecanoyl-CoA <=> trans-Hexadec-2-enoyl-CoA + H2O (R04738, EC 4.2.1.17). Catalysed by enoyl-CoA hydratase: ACH46_05605, ACH46_16710; 3-hydroxyacyl-CoA dehydrogenase / enoyl-CoA hydratase / 3-hydroxybutyryl-CoA epimerase: ACH46_19615.
3. (S)-3-Hydroxyhexadecanoyl-CoA <=> 3-Oxopalmitoyl-CoA. (S)-3-Hydroxyhexadecanoyl-CoA + NAD+ <=> 3-Oxopalmitoyl-CoA + NADH + H+ (R04737, EC 1.1.1.35). Catalysed by 3-hydroxyacyl-CoA dehydrogenase / enoyl-CoA hydratase / 3-hydroxybutyryl-CoA epimerase: ACH46_19615.
4. 3-Oxopalmitoyl-CoA <=> Tetradecanoyl-CoA + Acetyl-CoA. Tetradecanoyl-CoA + Acetyl-CoA <=> CoA + 3-Oxopalmitoyl-CoA (R03991, EC 2.3.1.16). Catalysed by acetyl-CoA acyltransferase: ACH46_17495, ACH46_17635, ACH46_00310, ACH46_08050, ACH46_19355, ACH46_19835.
5. Tetradecanoyl-CoA => trans-Tetradec-2-enoyl-CoA. Tetradecanoyl-CoA + FAD <=> trans-Tetradec-2-enoyl-CoA + FADH2 (R03990, EC 1.3.3.6, 1.3.8.7). Catalysed by acyl-CoA oxidase: ACH46_09660; acyl-CoA dehydrogenase: ACH46_09285, ACH46_10685, ACH46_14940, ACH46_16275, ACH46_17700, ACH46_18225, ACH46_19370, ACH46_19650, ACH46_20550.
6. trans-Tetradec-2-enoyl-CoA <=> (S)-3-Hydroxytetradecanoyl-CoA. (S)-3-Hydroxytetradecanoyl-CoA <=> trans-Tetradec-2-enoyl-CoA + H2O (R04740, EC 4.2.1.17). Catalysed by enoyl-CoA hydratase: ACH46_05605, ACH46_16710; 3-hydroxyacyl-CoA dehydrogenase / enoyl-CoA hydratase / 3-hydroxybutyryl-CoA epimerase: ACH46_19615.
7. (S)-3-Hydroxytetradecanoyl-CoA <=> 3-Oxotetradecanoyl-CoA. (S)-3-Hydroxytetradecanoyl-CoA + NAD+ <=> 3-Oxotetradecanoyl-CoA + NADH (R04739, EC 1.1.1.35). Catalysed by 3-hydroxyacyl-CoA dehydrogenase / enoyl-CoA hydratase / 3-hydroxybutyryl-CoA epimerase: ACH46_19615.
8. 3-Oxotetradecanoyl-CoA <=> Lauroyl-CoA + Acetyl-CoA. Lauroyl-CoA + Acetyl-CoA <=> CoA + 3-Oxotetradecanoyl-CoA (R03858, EC 2.3.1.16). Catalysed by acetyl-CoA acyltransferase: ACH46_17495, ACH46_17635, ACH46_00310, ACH46_08050, ACH46_19355, ACH46_19835.
9. Lauroyl-CoA => 2-trans-Dodecenoyl-CoA. Lauroyl-CoA + FAD <=> 2-trans-Dodecenoyl-CoA + FADH2 (R03857, EC 1.3.3.6, 1.3.8.7). Catalysed by acyl-CoA oxidase: ACH46_09660; acyl-CoA dehydrogenase: ACH46_09285, ACH46_10685, ACH46_14940, ACH46_16275, ACH46_17700, ACH46_18225, ACH46_19370, ACH46_19650, ACH46_20550.
10. 2-trans-Dodecenoyl-CoA <=> (S)-3-Hydroxydodecanoyl-CoA. (S)-3-Hydroxydodecanoyl-CoA <=> 2-trans-Dodecenoyl-CoA + H2O (R04170, EC 4.2.1.17). Catalysed by enoyl-CoA hydratase: ACH46_05605, ACH46_16710; 3-hydroxyacyl-CoA dehydrogenase / enoyl-CoA hydratase / 3-hydroxybutyryl-CoA epimerase: ACH46_19615.
11. (S)-3-Hydroxydodecanoyl-CoA <=> 3-Oxododecanoyl-CoA. (S)-3-Hydroxydodecanoyl-CoA + NAD+ <=> 3-Oxododecanoyl-CoA + NADH + H+ (R04741, EC 1.1.1.35). Catalysed by 3-hydroxyacyl-CoA dehydrogenase / enoyl-CoA hydratase / 3-hydroxybutyryl-CoA epimerase: ACH46_19615.
12. 3-Oxododecanoyl-CoA <=> Decanoyl-CoA + Acetyl-CoA. Decanoyl-CoA + Acetyl-CoA <=> CoA + 3-Oxododecanoyl-CoA (R04742, EC 2.3.1.16). Catalysed by acetyl-CoA acyltransferase: ACH46_17495, ACH46_17635, ACH46_00310, ACH46_08050, ACH46_19355, ACH46_19835.
13. Decanoyl-CoA => trans-Dec-2-enoyl-CoA. Decanoyl-CoA + FAD <=> trans-Dec-2-enoyl-CoA + FADH2 (R04754, EC 1.3.3.6, 1.3.8.7). Catalysed by acyl-CoA oxidase: ACH46_09660; acyl-CoA dehydrogenase: ACH46_09285, ACH46_10685, ACH46_14940, ACH46_16275, ACH46_17700, ACH46_18225, ACH46_19370, ACH46_19650, ACH46_20550.
14. trans-Dec-2-enoyl-CoA <=> (S)-Hydroxydecanoyl-CoA. (S)-Hydroxydecanoyl-CoA <=> trans-Dec-2-enoyl-CoA + H2O (R04744, EC 4.2.1.17). Catalysed by enoyl-CoA hydratase: ACH46_05605, ACH46_16710; 3-hydroxyacyl-CoA dehydrogenase / enoyl-CoA hydratase / 3-hydroxybutyryl-CoA epimerase: ACH46_19615.
15. (S)-Hydroxydecanoyl-CoA <=> 3-Oxodecanoyl-CoA. Reaction R04743.
16. 3-Oxodecanoyl-CoA <=> Octanoyl-CoA + Acetyl-CoA. Octanoyl-CoA + Acetyl-CoA <=> CoA + 3-Oxodecanoyl-CoA (R03778, EC 2.3.1.16). Catalysed by acetyl-CoA acyltransferase: ACH46_17495, ACH46_17635, ACH46_00310, ACH46_08050, ACH46_19355, ACH46_19835.
17. Octanoyl-CoA => trans-Oct-2-enoyl-CoA. Octanoyl-CoA + FAD <=> trans-Oct-2-enoyl-CoA + FADH2 (R03777, EC 1.3.3.6, 1.3.8.7). Catalysed by acyl-CoA oxidase: ACH46_09660; acyl-CoA dehydrogenase: ACH46_09285, ACH46_10685, ACH46_14940, ACH46_16275, ACH46_17700, ACH46_18225, ACH46_19370, ACH46_19650, ACH46_20550.
18. trans-Oct-2-enoyl-CoA <=> (S)-3-Hydroxyoctanoyl-CoA. (S)-3-Hydroxyoctanoyl-CoA <=> trans-Oct-2-enoyl-CoA + H2O (R04746, EC 4.2.1.17). Catalysed by enoyl-CoA hydratase: ACH46_05605, ACH46_16710; 3-hydroxyacyl-CoA dehydrogenase / enoyl-CoA hydratase / 3-hydroxybutyryl-CoA epimerase: ACH46_19615.
19. (S)-3-Hydroxyoctanoyl-CoA <=> 3-Oxooctanoyl-CoA. (S)-3-Hydroxyoctanoyl-CoA + NAD+ <=> 3-Oxooctanoyl-CoA + NADH + H+ (R04745, EC 1.1.1.35). Catalysed by 3-hydroxyacyl-CoA dehydrogenase / enoyl-CoA hydratase / 3-hydroxybutyryl-CoA epimerase: ACH46_19615.
20. 3-Oxooctanoyl-CoA <=> Hexanoyl-CoA + Acetyl-CoA. Hexanoyl-CoA + Acetyl-CoA <=> CoA + 3-Oxooctanoyl-CoA (R04747, EC 2.3.1.16). Catalysed by acetyl-CoA acyltransferase: ACH46_17495, ACH46_17635, ACH46_00310, ACH46_08050, ACH46_19355, ACH46_19835.
21. Hexanoyl-CoA => trans-Hex-2-enoyl-CoA. Hexanoyl-CoA + FAD <=> trans-Hex-2-enoyl-CoA + FADH2 (R04751, EC 1.3.3.6, 1.3.8.7). Catalysed by acyl-CoA oxidase: ACH46_09660; acyl-CoA dehydrogenase: ACH46_09285, ACH46_10685, ACH46_14940, ACH46_16275, ACH46_17700, ACH46_18225, ACH46_19370, ACH46_19650, ACH46_20550.
22. trans-Hex-2-enoyl-CoA <=> (S)-Hydroxyhexanoyl-CoA. (S)-Hydroxyhexanoyl-CoA <=> trans-Hex-2-enoyl-CoA + H2O (R04749, EC 4.2.1.17). Catalysed by enoyl-CoA hydratase: ACH46_05605, ACH46_16710; 3-hydroxyacyl-CoA dehydrogenase / enoyl-CoA hydratase / 3-hydroxybutyryl-CoA epimerase: ACH46_19615.
23. (S)-Hydroxyhexanoyl-CoA <=> 3-Oxohexanoyl-CoA. (S)-Hydroxyhexanoyl-CoA + NAD+ <=> 3-Oxohexanoyl-CoA + NADH + H+ (R04748, EC 1.1.1.35). Catalysed by 3-hydroxyacyl-CoA dehydrogenase / enoyl-CoA hydratase / 3-hydroxybutyryl-CoA epimerase: ACH46_19615.
24. 3-Oxohexanoyl-CoA <=> Butanoyl-CoA + Acetyl-CoA. Acetyl-CoA + Butanoyl-CoA <=> CoA + 3-Oxohexanoyl-CoA (R01177, EC 2.3.1.16, 2.3.1.9). Catalysed by acetyl-CoA C-acetyltransferase: ACH46_01565, ACH46_05230, ACH46_05770, ACH46_07345, ACH46_07755, ACH46_13110, ACH46_17465, ACH46_17495, ACH46_17635, ACH46_18870, ACH46_18875, ACH46_19125, ACH46_19620; acetyl-CoA acyltransferase: ACH46_17495, ACH46_17635, ACH46_00310, ACH46_08050, ACH46_19355, ACH46_19835.
25. Butanoyl-CoA <=> Crotonoyl-CoA. Butanoyl-CoA + FAD <=> FADH2 + Crotonoyl-CoA (R01175, EC 1.3.3.6, 1.3.8.7). Catalysed by acyl-CoA oxidase: ACH46_09660; acyl-CoA dehydrogenase: ACH46_09285, ACH46_10685, ACH46_14940, ACH46_16275, ACH46_17700, ACH46_18225, ACH46_19370, ACH46_19650, ACH46_20550.
26. Crotonoyl-CoA <=> (S)-3-Hydroxybutanoyl-CoA. (S)-3-Hydroxybutanoyl-CoA <=> Crotonoyl-CoA + H2O (R03026, EC 4.2.1.17). Catalysed by enoyl-CoA hydratase: ACH46_05605, ACH46_16710; 3-hydroxyacyl-CoA dehydrogenase / enoyl-CoA hydratase / 3-hydroxybutyryl-CoA epimerase: ACH46_19615.
27. (S)-3-Hydroxybutanoyl-CoA <=> Acetoacetyl-CoA. (S)-3-Hydroxybutanoyl-CoA + NAD+ <=> Acetoacetyl-CoA + NADH + H+ (R01975, EC 1.1.1.35). Catalysed by 3-hydroxyacyl-CoA dehydrogenase / enoyl-CoA hydratase / 3-hydroxybutyryl-CoA epimerase: ACH46_19615.
28. Acetoacetyl-CoA <=> Acetyl-CoA. 2 Acetyl-CoA <=> CoA + Acetoacetyl-CoA (R00238, EC 2.3.1.16, 2.3.1.9). Catalysed by acetyl-CoA C-acetyltransferase: ACH46_01565, ACH46_05230, ACH46_05770, ACH46_07345, ACH46_07755, ACH46_13110, ACH46_17465, ACH46_17495, ACH46_17635, ACH46_18870, ACH46_18875, ACH46_19125, ACH46_19620; acetyl-CoA acyltransferase: ACH46_17495, ACH46_17635, ACH46_00310, ACH46_08050, ACH46_19355, ACH46_19835.

## Fatty acid biosynthesis, initiation (module M00082, complete in this genome)
1. Acetyl-CoA => Malonyl-CoA. ATP + Acetyl-CoA + HCO3- <=> ADP + Orthophosphate + Malonyl-CoA (R00742, EC 6.4.1.2). Catalysed by acetyl-CoA/propionyl-CoA/long-chain acyl-CoA carboxylase, biotin carboxylase, biotin carboxyl carrier protein: ACH46_06770; acetyl-CoA/propionyl-CoA carboxylase carboxyl transferase subunit: ACH46_13025.
2. Malonyl-CoA => Malonyl-[acyl-carrier protein]. Malonyl-CoA + Acyl-carrier protein <=> CoA + Malonyl-[acyl-carrier protein] (R01626, EC 2.3.1.39, 2.3.1.-). Catalysed by [acyl-carrier-protein] S-malonyltransferase: ACH46_13010; fatty acid synthase, bacteria type: ACH46_07590.
3. From the substrate of step 1: Acetyl-CoA => Acetyl-[acyl-carrier protein]. Acetyl-CoA + Acyl-carrier protein <=> CoA + Acetyl-[acyl-carrier protein] (R01624, EC 2.3.1.-). Catalysed by fatty acid synthase, bacteria type: ACH46_07590.
4. Acetyl-[acyl-carrier protein] + Malonyl-[acyl-carrier protein] => Acetoacetyl-[acp]. Reaction R04355 (ACH46_07590), as in step 1 of module M00083.

## Further reactions
  (6Z,9Z,12Z,15Z,18Z,21Z)-Tetracosahexaenoyl-CoA => (2E,6Z,9Z,12Z,15Z,18Z,21Z)-Tetracosaheptaenoyl-CoA. (6Z,9Z,12Z,15Z,18Z,21Z)-Tetracosahexaenoyl-CoA + Oxygen <=> (2E,6Z,9Z,12Z,15Z,18Z,21Z)-Tetracosaheptaenoyl-CoA + Hydrogen peroxide (R07934, EC 1.3.3.6). Catalysed by acyl-CoA oxidase: ACH46_09660.
  (6Z,9Z,12Z,15Z,18Z)-Tetracosapentaenoyl-CoA => (2E,6Z,9Z,12Z,15Z,18Z)-Tetracosahexaenoyl-CoA. (6Z,9Z,12Z,15Z,18Z)-Tetracosapentaenoyl-CoA + Oxygen <=> (2E,6Z,9Z,12Z,15Z,18Z)-Tetracosahexaenoyl-CoA + Hydrogen peroxide (R07950, EC 1.3.3.6). Catalysed by acyl-CoA oxidase: ACH46_09660.
  Hexadecanoic acid => Palmitoyl-CoA. ATP + Hexadecanoic acid + CoA <=> AMP + Palmitoyl-CoA + Diphosphate (R01280, EC 6.2.1.3). Catalysed by long-chain-fatty-acid---CoA ligase: ACH46_00360, ACH46_07545, ACH46_08875, ACH46_12635.
  Hexadecanoyl-[acp] => 3-Oxostearoyl-[acp]. Hexadecanoyl-[acp] + Malonyl-[acyl-carrier protein] <=> 3-Oxostearoyl-[acp] + Acyl-carrier protein + CO2 (R07762, EC 2.3.1.-). Catalysed by fatty acid synthase, bacteria type: ACH46_07590.
  3-Oxostearoyl-[acp] => (3R)-3-Hydroxyoctadecanoyl-[acyl-carrier protein]. 3-Oxostearoyl-[acp] + NADPH + H+ <=> (3R)-3-Hydroxyoctadecanoyl-[acyl-carrier protein] + NADP+ (R07763, EC 1.1.1.100, 2.3.1.-). Catalysed by 3-oxoacyl-[acyl-carrier protein] reductase: ACH46_00650, ACH46_03290, fabG, ACH46_09270, ACH46_11315, ACH46_13335, ACH46_17640, ACH46_20005; fatty acid synthase, bacteria type: ACH46_07590.
  (3R)-3-Hydroxyoctadecanoyl-[acyl-carrier protein] => (2E)-Octadecenoyl-[acp]. (3R)-3-Hydroxyoctadecanoyl-[acyl-carrier protein] <=> (2E)-Octadecenoyl-[acp] + H2O (R07764, EC 2.3.1.-). Catalysed by fatty acid synthase, bacteria type: ACH46_07590.
  (2E)-Octadecenoyl-[acp] => Octadecanoyl-[acyl-carrier protein]. (2E)-Octadecenoyl-[acp] + NADH + H+ <=> Octadecanoyl-[acyl-carrier protein] + NAD+ (R07765, EC 2.3.1.-). Catalysed by fatty acid synthase, bacteria type: ACH46_07590.
  Links Octadecanoyl-[acyl-carrier protein] and Oleoyl-[acyl-carrier protein]. Octadecanoyl-[acyl-carrier protein] + 2 Reduced ferredoxin + Oxygen + 2 H+ <=> Oleoyl-[acyl-carrier protein] + 2 Oxidized ferredoxin + 2 H2O (R03370, EC 1.14.19.2). Catalysed by acyl-[acyl-carrier protein] desaturase: ACH46_03625, ACH46_03700, ACH46_08680.
  Hexadecanoyl-[acp] => Palmitoyl-CoA. Hexadecanoyl-[acp] + CoA <=> Palmitoyl-CoA + Acyl-carrier protein (R10700, EC 2.3.1.-). Catalysed by fatty acid synthase, bacteria type: ACH46_07590.

## Modules complete in this genome
  beta-Oxidation, acyl-CoA synthesis (M00086)
  Fatty acid biosynthesis, initiation (M00082)
  Fatty acid biosynthesis, elongation (M00083)
  beta-Oxidation (M00087)

## Related pathways
  Citrate cycle (TCA cycle)
